Starch and sucrose metabolism - Marinobacter sp. LQ44
KEGG pathway mlq00500
Organism: Marinobacter sp. LQ44 (Prokaryotes > Bacteria > other Gammaproteobacteria > Marinobacter)
Derived from the reference map by orthology, which does not show that the pathway is active here.
Class: Metabolism > Carbohydrate metabolism

[Glycogen biosynthesis, glucose-1P => glycogen/starch (module M00854, complete in this genome)]
Step 1: D-Glucose 1-phosphate => UDP-glucose. UTP + D-Glucose 1-phosphate <=> Diphosphate + UDP-glucose (R00289, EC 2.7.7.9). Catalysed by UTP--glucose-1-phosphate uridylyltransferase: ASQ50_00130.
Step 2: UDP-glucose => Amylose. Reaction R00292. No gene is listed for this step.
Step 3: From the substrate of step 1: D-Glucose 1-phosphate => ADP-glucose. ATP + D-Glucose 1-phosphate <=> Diphosphate + ADP-glucose (R00948, EC 2.7.7.27). Catalysed by glucose-1-phosphate adenylyltransferase: glgC (ASQ50_01235).
Step 4: ADP-glucose => Amylose. ADP-glucose + Amylose <=> ADP + Amylose (R02421, EC 2.4.1.21). Catalysed by starch synthase: ASQ50_01225.
Step 5: Amylose <=> Starch (R02110, EC 2.4.1.18). Catalysed by 1,4-alpha-glucan branching enzyme: ASQ50_01230.

[Glycogen degradation, glycogen => glucose-6P (module M00855, complete in this genome)]
Step 1: Starch => D-Glucose 1-phosphate. Starch + Orthophosphate <=> Amylose + D-Glucose 1-phosphate (R02111, EC 2.4.1.1). Catalysed by glycogen phosphorylase: ASQ50_01220, ASQ50_01260; 4-alpha-glucanotransferase: ASQ50_01245; pullulanase: ASQ50_19705.
Step 2: D-Glucose 1-phosphate <=> D-Glucose 6-phosphate (R08639, EC 5.4.2.2). Catalysed by phosphomannomutase / phosphoglucomutase: ASQ50_12640.

[Further reactions]
* D-Glucose => D-Glucose 6-phosphate. ATP + D-Glucose <=> ADP + D-Glucose 6-phosphate (R00299, EC 2.7.1.2). Catalysed by glucokinase: ASQ50_19750.
* D-Glucose 6-phosphate <=> D-Fructose 6-phosphate (R00771, EC 5.3.1.9). Catalysed by glucose-6-phosphate isomerase: ASQ50_14315.
* Starch <=> Dextrin + Maltose (R02112, EC 3.2.1.1). Catalysed by alpha-amylase: ASQ50_10800, ASQ50_19765.
* Maltose => D-Glucose. Maltose + H2O <=> 2 D-Glucose (R00028, EC 3.2.1.20). Catalysed by alpha-glucosidase: ASQ50_19790.
* Maltose => D-Glucose + Amylose. Amylose + n D-Glucose <=> n Maltose (R05196, EC 2.4.1.25). Catalysed by 4-alpha-glucanotransferase: ASQ50_01245.
* Maltodextrin => Maltose. Maltodextrin + H2O <=> Maltose (R11262, EC 3.2.1.1). Catalysed by alpha-amylase: ASQ50_10800, ASQ50_19765.
* Sucrose => D-Glucose + D-Fructose. Sucrose + H2O <=> D-Fructose + D-Glucose (R00801, EC 3.2.1.20). Catalysed by alpha-glucosidase: ASQ50_19790.
* D-Fructose => D-Fructose 6-phosphate. ATP + D-Fructose <=> ADP + D-Fructose 6-phosphate (R00760, EC 2.7.1.4). Catalysed by fructokinase: ASQ50_00065.
* Sucrose <=> D-Fructose + D-Glucose 1-phosphate. Sucrose + Orthophosphate <=> D-Fructose + D-Glucose 1-phosphate (R00803, EC 2.4.1.7). Catalysed by sucrose phosphorylase: ASQ50_04115.

[Modules complete in this genome]
* Glycogen degradation, glycogen => glucose-6P (M00855)
* Glycogen biosynthesis, glucose-1P => glycogen/starch (M00854)
